beta-alanine biosynthesis II in an organism or community that the file does not name
Subsystem of GCA_036503815.1 (dienerlab/2026_strain_course), a genome-scale metabolic model of an organism or community that the file does not name. It holds 10 reactions and 5 genes.

1. Propanoate:CoA ligase (AMP-forming), EC 6.2.1.17
   ATP + CoA + Propionate → PPi + H+ + AMP + Propionyl-CoA  (cytosol)
   Genes: AP027764_1_3479 or AP027764_1_4193
   KEGG R00925; MetaNetX MNXR106753

2. Propanoyl-CoA:(acceptor) 2,3-oxidoreductase, EC 1.3.8.7
   2 H+ + FAD + Propionyl-CoA → Acrylyl-CoA + FADH2  (cytosol)
   KEGG R00924; MetaNetX MNXR103101

3. 3-Hydroxypropionyl-CoA hydro-lyase, EC 4.2.1.17
   3-Hydroxypropanoyl-CoA ⇌ H2O + Acrylyl-CoA  (cytosol)
   Genes: AP027764_1_1452 or AP027764_1_4414
   KEGG R03045; MetaNetX MNXR100691

4. Butanoyl-CoA:oxygen 2-oxidoreductase, EC 1.3.8.1
   FADH2 + Crotonyl-CoA → H+ + FAD + Butyryl-CoA  (cytosol)
   KEGG R01175; MetaNetX MNXR95302

5. ATP:propanoate adenylyltransferase, EC 6.2.1.17
   ATP + Propionate → PPi + Propionyladenylate  (cytosol)
   Genes: AP027764_1_3479 or AP027764_1_4193
   KEGG R01354; MetaNetX MNXR106947

6. Propionyladenylate:CoA propionyltransferase, EC 6.2.1.17
   CoA + Propionyladenylate → H+ + AMP + Propionyl-CoA  (cytosol)
   Genes: AP027764_1_3479 or AP027764_1_4193
   KEGG R00926; MetaNetX MNXR106754

7. 3-hydroxypropanoate:NAD+ oxidoreductase, EC 1.1.1.59
   NAD + Hydracrylic acid ⇌ H+ + NADH + 3-Oxopropanoate  (cytosol)
   Genes: AP027764_1_3506
   KEGG R01608; MetaNetX MNXR94902

8. 2-Methylpropanoyl-CoA:oxygen 2,3-oxidoreductase, EC 1.3.8.1
   O2 + 2 Isobutyryl-CoA → 2 H2O + 2 Methacrylyl-CoA  (cytosol)

9. (S)-2-methylbutanoyl-CoA:oxygen 2,3-oxidoreductase, EC 1.3.8.1
   O2 + 2 2-Methylbutyryl-CoA → 2 H2O + 2 Tiglyl-CoA  (cytosol)

10. Hexanoyl-CoA:(acceptor) 2,3-oxidoreductase, EC 1.3.8.7
   H+ + FAD + Hexanoyl-CoA ⇌ FADH2 + (2E)-Hexenoyl-CoA  (cytosol)
   KEGG R04751; MetaNetX MNXR109093

Genes: AP027764_1_3479, AP027764_1_4193, AP027764_1_3506, AP027764_1_1452, AP027764_1_4414